PlantCoreMetabolism v2.0.0 (sshameer/Sorghum): formaldehydeassimilationIII(dihydroxyacetonecycle)
Organism: an organism or community that the file does not name
16 reactions.

- FRUCTOSE-16-DIPHOSPHATE <-> DIHYDROXY-ACETONE-PHOSPHATE + Glyceraldehyde3-phosphate in the plastid. F16ALDOLASE-RXN:Fructose-bisphosphate aldolase (EC 4.1.2.13), no gene assigned.
- Glyceraldehyde3-phosphate <-> DIHYDROXY-ACETONE-PHOSPHATE in the plastid. TRIOSEPISOMERIZATION-RXN:Triosephosphate isomerase (EC 5.3.1.1), no gene assigned.
- Glyceraldehyde3-phosphate + D-SEDOHEPTULOSE-7-P <-> RIBOSE_5P + XYLULOSE-5-PHOSPHATE in the plastid. 1TRANSKETO-RXN:Transketolase (EC 2.2.1.1), no gene assigned.
- RIBOSE_5P <-> RIBULOSE-5P in the plastid. RIB5PISOM-RXN:Ribose 5-phosphate epimerase (EC 5.3.1.6), no gene assigned.
- RIBULOSE-5P <-> XYLULOSE-5-PHOSPHATE in the plastid. RIBULP3EPIM-RXN:ribulose phosphate 3-epimerase (EC 5.1.3.1), no gene assigned.
- ERYTHROSE-4P + XYLULOSE-5-PHOSPHATE <-> FRUCTOSE-6P + Glyceraldehyde3-phosphate in the plastid. 2TRANSKETO-RXN:Transketolase (EC 2.2.1.1), no gene assigned.
- Glyceraldehyde3-phosphate + D-SEDOHEPTULOSE-7-P <-> ERYTHROSE-4P + FRUCTOSE-6P in the plastid. TRANSALDOL-RXN:Transaldolase (EC 2.2.1.2), no gene assigned.
- NAD + Glyceraldehyde3-phosphate + Pi <-> 1,3-Bisphospho-D-glycerate + NADH + H+ in the plastid. GAPOXNPHOSPHN-RXN:Glyceraldehyde 3-phosphate dehydrogenase (phosphorylating) (EC 1.2.1.12), no gene assigned.
- 0.1 H+ + 0.1 aATP + 3-Phosphoglycerate + 0.9 ATP <-> 1,3-Bisphospho-D-glycerate + 0.2 aADP + 0.8 ADP in the plastid. PHOSGLYPHOS-RXN:Phosphoglycerate kinase (EC 2.7.2.3), no gene assigned.
- FRUCTOSE-16-DIPHOSPHATE <-> Glyceraldehyde3-phosphate + DIHYDROXY-ACETONE-PHOSPHATE in the cytoplasm. F16ALDOLASE-RXN:Fructose-bisphosphate aldolase (EC 4.1.2.13), no gene assigned.
- Glyceraldehyde3-phosphate <-> DIHYDROXY-ACETONE-PHOSPHATE in the cytoplasm. TRIOSEPISOMERIZATION-RXN:Triosephosphate isomerase (EC 5.3.1.1), no gene assigned.
- Glyceraldehyde3-phosphate + 0.3 aPi + 0.7 Pi + NAD <-> 1.3 H+ + 1,3-Bisphospho-D-glycerate + NADH in the cytoplasm. GAPOXNPHOSPHN-RXN:Glyceraldehyde 3-phosphate dehydrogenase (phosphorylating) (EC 1.2.1.12), no gene assigned.
- 0.65 ATP + 0.35 aATP + 0.15 H+ + 3-Phosphoglycerate <-> 1,3-Bisphospho-D-glycerate + 0.5 ADP + 0.5 aADP in the cytoplasm. PHOSGLYPHOS-RXN:Phosphoglycerate kinase (EC 2.7.2.3), no gene assigned.
- RIBULOSE-5P <-> XYLULOSE-5-PHOSPHATE in the cytoplasm. RIBULP3EPIM-RXN:ribulose phosphate 3-epimerase (EC 5.1.3.1), no gene assigned.
- H2O + 0.3 H+ + FRUCTOSE-16-DIPHOSPHATE -> FRUCTOSE-6P + 0.7 Pi + 0.3 aPi in the cytoplasm. F16BDEPHOS-RXN:Fructose-bisphosphatase (EC 3.1.3.11), no gene assigned.
- H2O + FRUCTOSE-16-DIPHOSPHATE -> Pi + FRUCTOSE-6P in the plastid. F16BDEPHOS-RXN:Fructose-bisphosphatase (EC 3.1.3.11), no gene assigned.